Cardiolipin Biosynthesis CL(20:3(11Z,14Z,17Z)/18:1(9Z)/18:4(6Z,9Z,12Z,15Z)/14:0) (SMP0699429)

Organism: Rattus norvegicus
Category: Metabolite Pathway / Metabolic
Propagated by homology from SMP0240774

Description
Cardiolipin (CL) is an important component of the inner mitochondrial membrane where it constitutes about 20% of the total lipid composition. It is essential for the optimal function of numerous enzymes that are involved in mitochondrial energy metabolism (Wikipedia). Cardiolipin biosynthesis occurs mainly in the mitochondria, but there also exists an alternative synthesis route for CDP-diacylglycerol that takes place in the endoplasmic reticulum. This second route may supplement this pathway. All membrane-localized enzymes are coloured dark green in the image. First, dihydroxyacetone phosphate (or glycerone phosphate) from glycolysis is used by the cytosolic enzyme glycerol-3-phosphate dehydrogenase [NAD(+)] to synthesize sn-glycerol 3-phosphate. Second, the mitochondrial outer membrane enzyme glycerol-3-phosphate acyltransferase esterifies an acyl-group to the sn-1 position of sn-glycerol 3-phosphate to form 1-acyl-sn-glycerol 3-phosphate (lysophosphatidic acid or LPA). Third, the enzyme 1-acyl-sn-glycerol-3-phosphate acyltransferase converts LPA into phosphatidic acid (PA or 1,2-diacyl-sn-glycerol 3-phosphate) by esterifying an acyl-group to the sn-2 position of the glycerol backbone. PA is then transferred to the inner mitochondrial membrane to continue cardiolipin synthesis. Fourth, magnesium-dependent phosphatidate cytidylyltransferase catalyzes the conversion of PA into CDP-diacylglycerol. Fifth, CDP-diacylglycerol--glycerol-3-phosphate 3-phosphatidyltransferase synthesizes phosphatidylglycerophosphate (PGP). Sixth, phosphatidylglycerophosphatase and protein-tyrosine phosphatase dephosphorylates PGP to form phosphatidylglycerol (PG). Last, cardiolipin synthase catalyzes the synthesis of cardiolipin by transferring a phosphatidyl group from a second CDP-diacylglycerol to PG. It requires a divalent metal cation cofactor.

References
PMID 15057822, PMID 22673903, PMID 15489334, PMID 15632090